Glyoxylate and dicarboxylate metabolism in Staphylococcus aureus subsp aureus CIG1057
Subsystem of AGORA2 Staphylococcus aureus subsp aureus CIG1057, a genome-scale metabolic model of Staphylococcus aureus subsp aureus CIG1057, version 2.01. It holds 7 reactions and 9 genes.

reaction | equation | compartment | EC | gene rule | PMID
FDH: Formate Dehydrogenase | Formate + NAD+ => CO2 + NADH | cytosol | 1.2.1.2 | SACIG1057_RS05170 or SACIG1057_RS07950 or SACIG1057_RS05030 | -
GCALDL: Glycoaldehyde:CO2 ligase | CO2 + glycolaldehyde => H+ + 3-hydroxypyruvate | cytosol | 4.1.1.40 | - | -
GLFRDO: glu-L[c]:ferredoxin oxidoreductase (transaminating) | Oxidized ferredoxin + 2 L-glutamate <=> 2-Oxoglutarate + Reduced ferredoxin + L-glutamine | cytosol | 1.4.7.1 | SACIG1057_RS05910 | -
GLXO1: Glyoxylate Oxidase | glyoxylate + H2O + NAD+ => 2 H+ + NADH + oxalate(2-) | cytosol | - | SACIG1057_RS12885 or SACIG1057_RS18170 | -
GLYCLTDx: Glycolate dehydrogenase (NAD) | glyoxylate + H+ + NADH => glycolate + NAD+ | cytosol | 1.1.1.26 | (SACIG1057_RS11580 or SACIG1057_RS05150) and (SACIG1057_RS05150 or SACIG1057_RS11580) | -
GLYCLTDy: Glycolate Dehydrogenase (NADP) | glyoxylate + H+ + NADPH => glycolate + NADP+ | cytosol | 1.1.1.79 | (SACIG1057_RS05150 or SACIG1057_RS11580) and (SACIG1057_RS11580 or SACIG1057_RS05150) | -
PGLYCP: Phosphoglycolate Phosphatase | 2-phosphonatoglycolate(3-) + H2O => glycolate + phosphate | cytosol | 3.1.3.18 | SACIG1057_RS05225 | -

Genes: SACIG1057_RS05170, SACIG1057_RS07950, SACIG1057_RS05030, SACIG1057_RS05910, SACIG1057_RS12885, SACIG1057_RS18170, SACIG1057_RS11580, SACIG1057_RS05150, SACIG1057_RS05225